A KEGG organism pathway
Organism: Bacillus thuringiensis Al Hakam (Prokaryotes > Bacteria > Bacilli > Bacillus)
Genes are placed on KEGG's reference pathway by orthology. The organism may not use every step.

[Reaction sequence 1]
1) Phosphatidate => CDP-diacylglycerol. CTP + Phosphatidate <=> Diphosphate + CDP-diacylglycerol (R01799, EC 2.7.7.41). Catalysed by phosphatidate cytidylyltransferase: BALH_3453.
2) CDP-diacylglycerol => Phosphatidylserine. CDP-diacylglycerol + L-Serine <=> CMP + Phosphatidylserine (R01800, EC 2.7.8.8). Catalysed by CDP-diacylglycerol---serine O-phosphatidyltransferase: BALH_0866, BALH_1272.
3) Phosphatidylserine => Phosphatidylethanolamine. Phosphatidylserine <=> Phosphatidylethanolamine + CO2 (R02055, EC 4.1.1.65). Catalysed by phosphatidylserine decarboxylase: psd (BALH_3925).

[Further reactions]
1,2-Diacyl-sn-glycerol => Phosphatidate. ATP + 1,2-Diacyl-sn-glycerol <=> ADP + Phosphatidate (R02240, EC 2.7.1.107). Catalysed by diacylglycerol kinase (ATP): BALH_0315.
Phosphatidylcholine => Choline phosphate + 1,2-Diacyl-sn-glycerol. Phosphatidylcholine + H2O <=> 1,2-Diacyl-sn-glycerol + Choline phosphate (R01312, EC 3.1.4.3). Catalysed by phospholipase C: plC (BALH_0617).
sn-Glycero-3-phosphocholine => sn-Glycerol 3-phosphate + Choline. sn-Glycero-3-phosphocholine + H2O <=> Choline + sn-Glycerol 3-phosphate (R01030, EC 3.1.4.46). Catalysed by glycerophosphoryl diester phosphodiesterase: glpQ (BALH_0531), glpQ (BALH_2402), glpQ (BALH_2916), glpQ (BALH_3152), glpQ (BALH_3778), glpQ (BALH_4870).
sn-Glycerol 3-phosphate <=> Glycerone phosphate. sn-Glycerol 3-phosphate + NAD+ <=> Glycerone phosphate + NADH + H+ (R00842, EC 1.1.1.94). Catalysed by glycerol-3-phosphate dehydrogenase (NAD(P)+): gpsA (BALH_1360).
1-Acyl-sn-glycerol 3-phosphate => Phosphatidate. Phosphatidate + CoA <=> 1-Acyl-sn-glycerol 3-phosphate + Acyl-CoA (R02241, EC 2.3.1.51). Catalysed by 1-acyl-sn-glycerol-3-phosphate acyltransferase: plsC (BALH_0207), BALH_2004.
sn-Glycerol 1-phosphate => Heptaprenylglyceryl phosphate. sn-Glycerol 1-phosphate + all-trans-Heptaprenyl diphosphate <=> Heptaprenylglyceryl phosphate + Diphosphate (R12699, EC 2.5.1.-). Catalysed by heptaprenylglyceryl phosphate synthase: BALH_0296.
Heptaprenylglycerol => Diacetylheptaprenylglycerol. Heptaprenylglycerol + 2 Acetyl-CoA <=> Diacetylheptaprenylglycerol + 2 CoA (R12701, EC 2.3.1.-). Catalysed by heptaprenylglycerol acetyltransferase: BALH_4652.
sn-Glycerol 3-phosphate <=> Glycerone phosphate. sn-Glycerol 3-phosphate + NADP+ <=> Glycerone phosphate + NADPH + H+ (R00844, EC 1.1.1.94). Catalysed by glycerol-3-phosphate dehydrogenase (NAD(P)+): gpsA.
sn-Glycerol 3-phosphate <=> Glycerone phosphate. sn-Glycerol 3-phosphate + FAD <=> Glycerone phosphate + FADH2 (R00848, EC 1.1.5.3). Catalysed by glycerol-3-phosphate dehydrogenase: BALH_0919.
sn-Glycerol 3-phosphate => 1-Acyl-sn-glycerol 3-phosphate. Acyl phosphate + sn-Glycerol 3-phosphate <=> 1-Acyl-sn-glycerol 3-phosphate + Orthophosphate (R12241, EC 2.3.1.275). Catalysed by acyl phosphate:glycerol-3-phosphate acyltransferase: BALH_3245.
Phosphatidylethanolamine => Ethanolamine phosphate + 1,2-Diacyl-sn-glycerol. Phosphatidylethanolamine + H2O <=> 1,2-Diacyl-sn-glycerol + Ethanolamine phosphate (R02052, EC 3.1.4.3). Catalysed by phospholipase C: plC.
sn-Glycero-3-phosphoethanolamine => Ethanolamine + sn-Glycerol 3-phosphate. sn-Glycero-3-phosphoethanolamine + H2O <=> Ethanolamine + sn-Glycerol 3-phosphate (R01470, EC 3.1.4.46). Catalysed by glycerophosphoryl diester phosphodiesterase: glpQ.
CDP-diacylglycerol => Phosphatidylglycerophosphate. CDP-diacylglycerol + sn-Glycerol 3-phosphate <=> CMP + Phosphatidylglycerophosphate (R01801, EC 2.7.8.5). Catalysed by CDP-diacylglycerol---glycerol-3-phosphate 3-phosphatidyltransferase: BALH_3409.
Phosphatidylglycerophosphate => Phosphatidylglycerol. Phosphatidylglycerophosphate + H2O <=> Phosphatidylglycerol + Orthophosphate (R02029, EC 3.1.3.27). Catalysed by phosphatidylglycerophosphatase: BALH_3924.
Phosphatidylglycerol => 1,2-Diacyl-sn-glycerol + 1,2-Diacyl-sn-glycerol. Phosphatidylglycerol + H2O <=> 1,2-Diacyl-sn-glycerol + sn-Glycerol 3-phosphate (R02027, EC 3.1.4.3). Catalysed by phospholipase C: plC.
Phosphatidylglycerol => Cardiolipin. 2 Phosphatidylglycerol <=> Cardiolipin + Glycerol (R07390, EC 2.7.8.-). Catalysed by cardiolipin synthase A/B: cls (BALH_0563), cls (BALH_1053), cls (BALH_1579), cls (BALH_1816), cls (BALH_4845).

[Other genes on the map]
BALH_4334: lysophospholipase L2 [K01048; EC 3.1.1.5]

Name of this pathway: Glycerophospholipid metabolism - Bacillus thuringiensis Al Hakam
KEGG pathway btl00564
Class: Metabolism > Lipid metabolism

[Modules complete in this genome]
Phosphatidylethanolamine (PE) biosynthesis, PA => PS => PE (M00093)
